A KEGG organism pathway
Organism: Mycobacterium intracellulare subsp. chimaera (Prokaryotes > Bacteria > Actinomycetota > Mycobacterium)
Derived from the reference map by orthology, which does not show that the pathway is active here.

## Reactions
  2-Hydroxycyclohexane-1-carbonyl-CoA => 2-Oxocyclohexane-1-carbonyl-CoA. 2-Hydroxycyclohexane-1-carbonyl-CoA + NAD+ <=> 2-Oxocyclohexane-1-carbonyl-CoA + NADH + H+ (R05582, EC 1.1.1.-). Catalysed by 2-hydroxycyclohexanecarboxyl-CoA dehydrogenase: AN480_19990, AN480_24340, AN480_05240, AN480_00475, AN480_14870.
  2-Oxo-2,3-dihydrofuran-5-acetate => 3-Oxoadipate. 2-Oxo-2,3-dihydrofuran-5-acetate + H2O <=> 3-Oxoadipate (R02991, EC 3.1.1.24). Catalysed by 3-oxoadipate enol-lactonase: AN480_25345.
  Cyclohexane-1-carboxylate => trans-4-Hydroxycyclohexanecarboxylate. Cyclohexane-1-carboxylate + 2 Reduced ferredoxin + Oxygen + 2 H+ <=> trans-4-Hydroxycyclohexanecarboxylate + 2 Oxidized ferredoxin + H2O (R13327, EC 1.14.15.40). Catalysed by 3-phenylpropionate/trans-cinnamate dioxygenase ferredoxin reductase component: AN480_04250, AN480_14090; ferredoxin, 2Fe-2S: AN480_04260.
  2-Hydroxymuconate semialdehyde => 2-Hydroxy-2,4-pentadienoate. 2-Hydroxy-2,4-pentadienoate + Formate <=> 2-Hydroxymuconate semialdehyde + H2O (R02604, EC 3.7.1.9). Catalysed by 2-hydroxymuconate-semialdehyde hydrolase: AN480_04855.
  2-Hydroxy-2,4-pentadienoate => 4-Hydroxy-2-oxopentanoate. 2-Hydroxy-2,4-pentadienoate + H2O <=> 4-Hydroxy-2-oxopentanoate (R02601, EC 4.2.1.80). Catalysed by 2-keto-4-pentenoate hydratase: AN480_02675.
  4-Hydroxy-2-oxopentanoate => Acetaldehyde + Pyruvate. Acetaldehyde + Pyruvate <=> 4-Hydroxy-2-oxopentanoate (R00750, EC 4.1.3.39). Catalysed by 4-hydroxy 2-oxovalerate aldolase: AN480_02685.
  Acetaldehyde <=> Acetyl-CoA. Acetaldehyde + CoA + NAD+ <=> Acetyl-CoA + NADH + H+ (R00228, EC 1.2.1.10). Catalysed by acetaldehyde dehydrogenase: AN480_02680.
  3-Oxoadipyl-CoA => Succinyl-CoA + Acetyl-CoA. Succinyl-CoA + Acetyl-CoA <=> CoA + 3-Oxoadipyl-CoA (R00829, EC 2.3.1.16). Catalysed by acetyl-CoA acyltransferase: AN480_05025, AN480_18580, AN480_21285, AN480_06990, AN480_10865, AN480_04775.
  3,4-Dihydroxybenzoate => 3-Carboxy-cis,cis-muconate. 3,4-Dihydroxybenzoate + Oxygen <=> 3-Carboxy-cis,cis-muconate (R01631, EC 1.13.11.3). Catalysed by protocatechuate 3,4-dioxygenase, alpha subunit: AN480_17740; protocatechuate 3,4-dioxygenase, beta subunit: AN480_17745.
  3-Carboxy-cis,cis-muconate => 2-Carboxy-2,5-dihydro-5-oxofuran-2-acetate. 2-Carboxy-2,5-dihydro-5-oxofuran-2-acetate <=> 3-Carboxy-cis,cis-muconate (R03307, EC 5.5.1.2). Catalysed by 3-carboxy-cis,cis-muconate cycloisomerase: AN480_17735.
  2-Carboxy-2,5-dihydro-5-oxofuran-2-acetate <=> 2-Oxo-2,3-dihydrofuran-5-acetate. 2-Carboxy-2,5-dihydro-5-oxofuran-2-acetate <=> 2-Oxo-2,3-dihydrofuran-5-acetate + CO2 (R03470, EC 4.1.1.44). Catalysed by 4-carboxymuconolactone decarboxylase: AN480_11085, AN480_03030, AN480_17950, AN480_05155, AN480_11135, AN480_19970.
  3-Hydroxypimeloyl-CoA => 3-Oxopimeloyl-CoA. 3-Hydroxypimeloyl-CoA + NAD+ <=> 3-Oxopimeloyl-CoA + NADH + H+ (R05305, EC 1.1.1.35). Catalysed by 3-hydroxyacyl-CoA dehydrogenase / enoyl-CoA hydratase / 3-hydroxybutyryl-CoA epimerase: AN480_05415.
  3-Oxopimeloyl-CoA => Glutaryl-CoA. 3-Oxopimeloyl-CoA + CoA <=> Glutaryl-CoA + Acetyl-CoA (R05586, EC 2.3.1.16). Catalysed by acetyl-CoA acyltransferase: AN480_05025, AN480_18580, AN480_21285, AN480_06990, AN480_10865, AN480_04775.
  Glutaryl-CoA => Crotonoyl-CoA. Glutaryl-CoA + Electron-transferring flavoprotein <=> Crotonoyl-CoA + Reduced electron-transferring flavoprotein + CO2 (R02488, EC 1.3.8.6). Catalysed by glutaryl-CoA dehydrogenase: AN480_24345.
  Crotonoyl-CoA => (S)-3-Hydroxybutanoyl-CoA. (S)-3-Hydroxybutanoyl-CoA <=> Crotonoyl-CoA + H2O (R03026, EC 4.2.1.17). Catalysed by enoyl-CoA hydratase: AN480_06590, AN480_08590, AN480_16445, AN480_19710; 3-hydroxyacyl-CoA dehydrogenase / enoyl-CoA hydratase / 3-hydroxybutyryl-CoA epimerase: AN480_05415.
  (S)-3-Hydroxybutanoyl-CoA => Acetoacetyl-CoA. (S)-3-Hydroxybutanoyl-CoA + NADP+ <=> Acetoacetyl-CoA + NADPH + H+ (R01976, EC 1.1.1.157). Catalysed by 3-hydroxybutyryl-CoA dehydrogenase: AN480_23865.
  Acetoacetyl-CoA => Acetyl-CoA. 2 Acetyl-CoA <=> CoA + Acetoacetyl-CoA (R00238, EC 2.3.1.16, 2.3.1.9). Catalysed by acetyl-CoA C-acetyltransferase: AN480_04225, AN480_02560, AN480_14100, AN480_05705, AN480_05890, AN480_19885, AN480_25065, AN480_02625, AN480_02730, AN480_05410, AN480_23340, AN480_06605, AN480_07925, AN480_08060, AN480_08180; acetyl-CoA acyltransferase: AN480_05025, AN480_18580, AN480_21285, AN480_06990, AN480_10865, AN480_04775.

Name of this pathway: Benzoate degradation - Mycobacterium intracellulare subsp. chimaera
KEGG pathway mchi00362
Class: Metabolism > Xenobiotics biodegradation and metabolism
